AGORA2 Salmonella enterica subsp enterica serovar Montevideo str LQC 10: Plant polysaccharide degradation
Organism: Salmonella enterica subsp enterica serovar Montevideo str LQC 10
6 reactions and 4 genes.

1. UDP-apiose:apigenin 7-O-beta-D-glucoside 2-O-beta-D-apiofuranosyltransferase (ABGAFT)
   Apigenin 7-O-beta-D-glucoside + UDP-apiose <=> Apigenin 7-O-[beta-D-apiosyl-(1->2)-beta-D-glucoside] + H+ + UDP  (cytosol)
   Genes: SEEM010_RS28215

2. arabinotriose arabinosidase, periplasmatic (ARABASE3epp)
   Arabinotriose + 2 H2O => 3 L-arabinose  (periplasm)

3. ATP:L-arabinose 1-phosphotransferase (ARABPT)
   L-arabinose + ATP <=> ADP + beta-L-Arabinose 1-phosphate  (cytosol)
   Genes: SEEM010_RS36345 or WP_000143979.1

4. a-galactosidase (melibiose) (GALS3), EC 3.2.1.22
   H2O + Melibiose => D-Galactose + D-glucose  (cytosol)
   Genes: SEEM010_RS41275

5. a-galactosidase (stachyose) (STYSGH), EC 3.2.1.22
   H2O + Stachyose <=> D-Galactose + Raffinose  (cytosol)
   Genes: SEEM010_RS41275

6. Raffinose galactohydrolase (RAFGH), EC 3.2.1.22
   H2O + Raffinose => D-Galactose + Sucrose  (cytosol)
   Genes: SEEM010_RS41275